Path2Models BMID000000142115: Histidine metabolism
Organism: Pseudomonas stutzeri CCUG 29243
10 reactions and 14 genes.
The model assigns no subsystems; reactions are grouped by the KEGG pathway of their KEGG reaction, so a group may be only a fragment of its pathway. Arrows are two-way because the pipeline did not curate directions.

- ATP + 5-phosphoribosyl diphosphate ⇌ diphosphate(3-) + 1-(5-phospho-D-ribosyl)-ATP in the intracellular. 1-(5-phospho-D-ribosyl)-ATP:diphosphate phospho-alpha-D-ribosyl-transferase (EC 2.4.2.17), encoded by A458_03130 or A458_16535. KEGG R01071.
- H(+) + diphosphate(3-) + 1-(5-phosphoribosyl)-5'-AMP ⇌ 1-(5-phospho-D-ribosyl)-ATP + H2O in the intracellular. Phosphoribosyl-ATP pyrophosphohydrolase (EC 3.6.1.31), encoded by A458_19740. KEGG R04035.
- 3-(imidazol-4-yl)-2-oxopropyl phosphate(2-) + L-glutamate ⇌ L-histidinol phosphate(1-) + 2-oxoglutarate in the intracellular. 5-Amino-2-oxopentanoate:2-oxoglutarate aminotransferase (EC 2.6.1.9), encoded by A458_12400 or A458_16525. KEGG R03243.
- 3-(imidazol-4-yl)-2-oxopropyl phosphate(2-) + H2O ⇌ D-erythro-1-(imidazol-4-yl)glycerol 3-phosphate(2-) in the intracellular. D-erythro-1-(Imidazol-4-yl)glycerol 3-phosphate hydro-lyase (EC 4.2.1.19), encoded by A458_00820. KEGG R03457.
- H(+) + D-erythro-1-(imidazol-4-yl)glycerol 3-phosphate(2-) + 5-amino-1-(5-phospho-D-ribosyl)imidazole-4-carboxamide(2-) + L-glutamate ⇌ 5-[(5-phospho-1-deoxy-D-ribulos-1-ylimino)methylamino]-1-(5-phospho-D-ribosyl)imidazole-4-carboxamide + L-glutamine zwitterion in the intracellular. R04558 (EC 2.4.2.-, 4.1.3.-), encoded by A458_00840 or A458_00825. KEGG R04558.
- 1-(5-phospho-D-ribosyl)-5-[(5-phospho-D-ribosylamino)methylideneamino]imidazole-4-carboxamide(4-) ⇌ 5-[(5-phospho-1-deoxy-D-ribulos-1-ylimino)methylamino]-1-(5-phospho-D-ribosyl)imidazole-4-carboxamide in the intracellular. N-(5'-Phospho-D-ribosylformimino)-5-amino-1- (5''-phospho-D-ribosyl)-4-imidazolecarboxamide ketol-isomerase (EC 5.3.1.16), encoded by A458_00835. KEGG R04640.
- 1-(5-phospho-D-ribosyl)-5-[(5-phospho-D-ribosylamino)methylideneamino]imidazole-4-carboxamide(4-) ⇌ 1-(5-phosphoribosyl)-5'-AMP + H2O in the intracellular. 1-(5-phospho-D-ribosyl)-AMP 1,6-hydrolase (EC 3.5.4.19), encoded by A458_19735. KEGG R04037.
- 2 H(+) + NADH(2-) + imidazole-4-acetate ⇌ imidazole-4-acetaldehyde + H2O + NAD(+) in the intracellular. Imidazole acetaldehyde:NAD+ oxidoreductase (EC 1.2.1.3), encoded by A458_01960 or A458_03050 or A458_10395. KEGG R04065.
- H2O + L-histidinal + NAD(+) ⇌ 2 H(+) + NADH(2-) + L-histidine zwitterion in the intracellular. L-histidinal:NAD+ oxidoreductase (EC 1.1.1.23), encoded by A458_16530. KEGG R01163.
- H(+) + NADH(2-) + L-histidinal ⇌ L-histidinol(1+) + NAD(+) in the intracellular. L-Histidinol:NAD+ oxidoreductase (EC 1.1.1.23), encoded by A458_16530. KEGG R03012.